AGORA 1.03 Clostridium asparagiforme DSM 15981: Lysine metabolism
Organism: Clostridium asparagiforme DSM 15981
10 reactions and 18 genes.

1. 6-Amino-2-oxohexanoate cyclation (AOXHEXCYCL)
   6-amino-2-oxohexanoic acid ⇌ 1-piperideine-2-carboxylate + H2O  (cytosol)

2. N-acetyl-L,L-diaminopimelate deacetylase (DAPDA), EC 3.5.1.47
   H2O + N6-Acetyl-LL-2,6-diaminoheptanedioate ⇌ LL-2,6-Diaminoheptanedioate + acetate  (cytosol)
   Genes: 518636.5.peg.1069 or 518636.5.peg.2058 or 518636.5.peg.981

3. L,L-diaminopimelate aminotransferase (26DAPLLAT)
   LL-2,6-Diaminoheptanedioate + 2-Oxoglutarate ⇌ L-glutamate(1-) + H2O + H+ + 2,3,4,5-Tetrahydrodipicolinate  (cytosol)
   Genes: 518636.5.peg.1312

4. diaminopimelate epimerase (DAPE), EC 5.1.1.7
   LL-2,6-Diaminoheptanedioate ⇌ meso-2,6-Diaminoheptanedioate  (cytosol)
   Genes: 518636.5.peg.1308 or 518636.5.peg.1311

5. diaminopimelate decarboxylase (DAPDC), EC 4.1.1.20
   meso-2,6-Diaminoheptanedioate + H+ → CO2 + L-lysinium(1+)  (cytosol)
   Genes: 518636.5.peg.1266

6. Lysine 2,3-aminomutase (EC 5.4.3.2) (LYSAM)
   L-lysinium(1+) ⇌ (3S)-3,6-Diaminohexanoate  (cytosol)
   Genes: 518636.5.peg.3158

7. lysine decarboxylase (LYSDC), EC 4.1.1.18
   H+ + L-lysinium(1+) → 1,5-Diaminopentane + CO2  (cytosol)
   Genes: 518636.5.peg.1059

8. dihydrodipicolinate synthase (DHDPS)
   L-Aspartate 4-semialdehyde + pyruvate → 2,3-Dihydrodipicolinate + 2 H2O + H+  (cytosol)
   Genes: 518636.5.peg.2376 or 518636.5.peg.2811 or 518636.5.peg.2812 or 518636.5.peg.4149 or 518636.5.peg.470 or 518636.5.peg.4784 or 518636.5.peg.5440 or 518636.5.peg.658

9. dihydrodipicolinate reductase (NADPH) (DHDPRy), EC 1.3.1.26
   2,3-Dihydrodipicolinate + H+ + NADPH → NADP+ + 2,3,4,5-Tetrahydrodipicolinate  (cytosol)
   Genes: 518636.5.peg.4783

10. L-2-Amino-6-oxopimelate conversion to 2,3,4,5-Tetrahydrodipicolinate (spontaneous) (L2A6ODs)
   L-2-Amino-6-oxopimelate → H2O + H+ + 2,3,4,5-Tetrahydrodipicolinate  (cytosol)